Fatty acid ester pathway in Saccharomyces cerevisiae S288C
Subsystem of Model Exported from COBRA Toolbox (hongzhonglu/yeast_GEM_multi_omics_analysis), a genome-scale metabolic model of Saccharomyces cerevisiae S288C. It holds 18 reactions and 20 genes.

1. alcohol acetyltransferase (hexanol) (r_4632)
   acetyl-CoA + hexanol <=> CoA + hexyl acetate  (cytoplasm)
   Genes: ATF2 [YGR177C] or ATF1 [YOR377W] or EAT1 [YGR015C]
   Note: added for FA ester pathways (PR #190)

2. pyruvate decarboxylase (aldedyde-forming) (r_4651)
   2-oxobutanoate + H+ => CO2 + propanal  (cytoplasm)
   Genes: PDC6 [YGR087C] or PDC1 [YLR044C] or PDC5 [YLR134W]
   Note: added for FA ester pathways (PR #190)

3. aldehyde dehydrogenase (1-propanol, NAD) (r_4652)
   H+ + NADH + propanal => NAD + propanol  (cytoplasm)
   Genes: ADH5 [YBR145W] or SFA1 [YDL168W] or ADH1 [YOL086C]
   Note: added for FA ester pathways (PR #190)

4. alcohol acetyltransferase (propanol) (r_4693)
   acetyl-CoA + propanol => CoA + propyl acetate  (cytoplasm)
   Genes: ATF2 [YGR177C] or ATF1 [YOR377W] or EAT1 [YGR015C]
   Note: added for FA ester pathways (PR #190)

5. aldehyde dehydrogenase (1-propanol, NADP) (r_4654)
   H+ + NADPH + propanal => NADP(+) + propanol  (cytoplasm)
   Genes: ADH7 [YCR105W] or YPR1 [YDR368W] or ADH6 [YMR318C]
   Note: added for FA ester pathways (PR #190)

6. aldehyde dehydrogenase (1-propanol, NAD) (r_4653)
   H+ + NADH + propanal => NAD + propanol  (cytoplasm)
   Genes: ADH4 [YGL256W] or ADH3 [YMR083W]
   Note: added for FA ester pathways (PR #190)

7. aldehyde dehydrogenase (methionol, NAD) (r_4661)
   H+ + NADH + methional => NAD + methionol  (cytoplasm)
   Genes: ADH5 [YBR145W] or SFA1 [YDL168W] or ADH1 [YOL086C]
   Note: added for FA ester pathways (PR #190)

8. alcohol acetyltransferase (methionol) (r_4690)
   acetyl-CoA + methionol => CoA + methionyl acetate  (cytoplasm)
   Genes: ATF2 [YGR177C] or ATF1 [YOR377W] or EAT1 [YGR015C]
   Note: added for FA ester pathways (PR #190)

9. aldehyde dehydrogenase (methionol, NAD) (r_4662)
   H+ + NADH + methional => NAD + methionol  (cytoplasm)
   Genes: ADH4 [YGL256W] or ADH3 [YMR083W]
   Note: added for FA ester pathways (PR #190)

10. aldehyde dehydrogenase (methionol, NADP) (r_4663)
   H+ + NADPH + methional => NADP(+) + methionol  (cytoplasm)
   Genes: ADH7 [YCR105W] or YPR1 [YDR368W] or ADH6 [YMR318C]
   Note: added for FA ester pathways (PR #190)

11. pyruvate decarboxylase (hydroxy-phenyl) (r_4669)
   3-(4-hydroxyphenyl)pyruvate + H+ => CO2 + (4-hydroxyphenyl)acetaldehyde  (cytoplasm)
   Genes: PDC6 [YGR087C] or PDC1 [YLR044C] or PDC5 [YLR134W]
   Note: added for FA ester pathways (PR #190)

12. aldehyde dehydrogenase (tyrosol, NAD) (r_4670)
   H+ + NADH + (4-hydroxyphenyl)acetaldehyde => NAD + tyrosol  (cytoplasm)
   Genes: ADH5 [YBR145W] or SFA1 [YDL168W] or ADH1 [YOL086C]
   Note: added for FA ester pathways (PR #190)

13. alcohol acetyltransferase (tyrosol) (r_4687)
   acetyl-CoA + tyrosol => CoA + tyrosyl acetate  (cytoplasm)
   Genes: ATF2 [YGR177C] or ATF1 [YOR377W] or EAT1 [YGR015C]
   Note: added for FA ester pathways (PR #190)

14. aldehyde dehydrogenase (tyrosol, NADP) (r_4672)
   H+ + NADPH + (4-hydroxyphenyl)acetaldehyde => NADP(+) + tyrosol  (cytoplasm)
   Genes: ADH7 [YCR105W] or YPR1 [YDR368W] or ADH6 [YMR318C]
   Note: added for FA ester pathways (PR #190)

15. aldehyde dehydrogenase (tyrosol, NAD) (r_4671)
   H+ + NADH + (4-hydroxyphenyl)acetaldehyde => NAD + tyrosol  (cytoplasm)
   Genes: ADH4 [YGL256W] or ADH3 [YMR083W]
   Note: added for FA ester pathways (PR #190)

16. short-chain-fatty-acid-CoA ligase (propionate) (r_4679)
   ATP + CoA + propionate <=> AMP + diphosphate + propionyl-CoA  (cytoplasm)
   Genes: FAA1 [YOR317W] or FAA2 [YER015W] or FAA3 [YIL009W] or FAA4 [YMR246W]
   Note: added for FA ester pathways (PR #190)

17. isobutyraldehyde dehydrogenase, c (r_4718)
   H2O + isobutyraldehyde + NAD <=> 2 H+ + NADH + isobutyrate  (cytoplasm)
   Genes: ALD4 [YOR374W] or ALD6 [YPL061W]
   Note: Volatile esters and polyphosphate curation (PR #337)

18. 2-methylbutanal dehydrogenase, c (r_4719)
   2-methylbutanal + H2O + NAD <=> 2 H+ + NADH + 2-methylbutyrate  (cytoplasm)
   Genes: ALD4 [YOR374W] or ALD6 [YPL061W]
   Note: Volatile esters and polyphosphate curation (PR #337)

Genes: ATF2, ATF1, EAT1, PDC6, PDC1, PDC5, ADH5, SFA1, ADH1, ADH4, ADH3, ADH7, YPR1, ADH6, FAA1, FAA2, FAA3, FAA4, ALD4, ALD6